Chloroalkane and chloroalkene degradation - Escherichia coli K-12 MG1655
KEGG pathway eco00625
Organism: Escherichia coli K-12 MG1655 (Prokaryotes > Bacteria > Enterobacteria > Escherichia)
Class: Metabolism > Xenobiotics biodegradation and metabolism

## Reactions
  trans-3-Chloro-2-propene-1-ol => trans-3-Chloroallyl aldehyde. trans-3-Chloro-2-propene-1-ol + NAD+ <=> trans-3-Chloroallyl aldehyde + NADH + H+ (R05233, EC 1.1.1.1). Catalysed by S-(hydroxymethyl)glutathione dehydrogenase / alcohol dehydrogenase: frmA (b0356); acetaldehyde dehydrogenase / alcohol dehydrogenase: adhE (b1241); alcohol dehydrogenase, propanol-preferring: adhP (b1478); alcohol dehydrogenase: yiaY (b3589).
  cis-3-Chloro-2-propene-1-ol => cis-3-Chloroallyl aldehyde. cis-3-Chloro-2-propene-1-ol + NAD+ <=> cis-3-Chloroallyl aldehyde + NADH + H+ (R05234, EC 1.1.1.1). Catalysed by S-(hydroxymethyl)glutathione dehydrogenase / alcohol dehydrogenase: frmA; acetaldehyde dehydrogenase / alcohol dehydrogenase: adhE; alcohol dehydrogenase, propanol-preferring: adhP; alcohol dehydrogenase: yiaY.

## Compounds on the reference map, across all species
CO2; Acetyl-CoA; Glyoxylate; Formate; Formaldehyde; Acetaldehyde; Glycolate; Oxalate; 3-Oxopropanoate; CO; Ethylene glycol; Acetylene; Dichloromethane; Ethylene; Ethylene oxide; trans-1,3-Dichloropropene; cis-1,3-Dichloropropene; trans-3-Chloro-2-propene-1-ol; cis-3-Chloro-2-propene-1-ol; trans-3-Chloroallyl aldehyde; trans-3-Chloroacrylic acid; cis-3-Chloroacrylic acid; 1,2-Dichloroethane; 2-Chloroethanol; Chloroacetaldehyde; Chloroacetic acid; Tetrachloroethene; Trichloroethene; trans-1,2-Dichloroethene; cis-1,2-Dichloroethene; Vinyl chloride; Trichloroethanol; TCE epoxide; Dichloroacetate; Trichloroacetate; Chloral; cis-3-Chloroallyl aldehyde; 1,1,1-Trichloroethane; 1,1-Dichloroethane; Chloroethane; Chloroethylene oxide; 2-Hydroxyethyl-CoM; 2-Chloro-2-hydroxyethyl-CoM

## Related pathways
  Pyruvate metabolism; Glyoxylate and dicarboxylate metabolism; Methane metabolism

## References
  Muller JA et al. Molecular identification of the catabolic vinyl chloride reductase from Dehalococcoides sp. strain VS and its environmental distribution. Appl Environ Microbiol 70:4880-8 (2004) doi:10.1128/AEM.70.8.4880-4888.2004
  Lee PK et al. Reductive dehalogenase gene expression as a biomarker for physiological activity of Dehalococcoides spp. Appl Environ Microbiol 72:6161-8 (2006) doi:10.1128/AEM.01070-06
  Torz M and Beschkov V. Biodegradation of monochloroacetic acid used as a sole carbon and energy source by Xanthobacter autotrophicus GJ10 strain in batch and continuous culture. Biodegradation 16:423-33 (2005) doi:10.1007/s10532-004-3614-8
  Hage JC and Hartmans S. Monooxygenase-mediated 1,2-dichloroethane degradation by Pseudomonas sp. strain DCA1. Appl Environ Microbiol 65:2466-70 (1999) doi:10.1128/AEM.65.6.2466-2470.1999
  Poelarends GJ et al. Degradation of 1,3-dichloropropene by pseudomonas cichorii 170. Appl Environ Microbiol 64:2931-6 (1998) PMID:9687453
  Sun B et al. Microbial dehalorespiration with 1,1,1-trichloroethane. Science 298:1023-5 (2002) doi:10.1126/science.1074675
  Hashimoto A et al. Degradation pathways of trichloroethylene and 1,1,1-trichloroethane by Mycobacterium sp. TA27. Biosci Biotechnol Biochem 66:385-90 (2002) doi:10.1271/bbb.66.385
  Newman LM and Wackett LP. Fate of 2,2,2-trichloroacetaldehyde (chloral hydrate) produced during trichloroethylene oxidation by methanotrophs. Appl Environ Microbiol 57:2399-402 (1991) PMID:1768109
  Newman LM and Wackett LP. Trichloroethylene oxidation by purified toluene 2-monooxygenase: products, kinetics, and turnover-dependent inactivation. J Bacteriol 179:90-6 (1997) PMID:8981984
